filtered-Reactions.tbl (DriesClose/Validation-PaRMMoSaHN): THIAZOLE-SYN-GS1
Organism: an organism or community that the file does not name
3 reactions and 5 genes.

1. 1-Deoxy-D-xylulose-5-phosphate pyruvate-lyase (carboxylating), EC 2.2.1.7, 4.1.3.37
   H+ + Pyruvate + Glyceraldehyde3-phosphate -> CO2 + 1-deoxy-D-xylulose5-phosphate  (cytosol)
   Genes: EABAIN_07625 or EABAIN_09025

2. RXN-9787, EC 2.8.1.7
   L-Cysteine + a [ThiI sulfur-carrier protein]-L-cysteine -> L-Alanine + a ThiI persulfide  (cytosol)
   Genes: EABAIN_02535 or EABAIN_09765 or EABAIN_10410

3. RXN-9788, EC 2.8.1.7
   2 Reducedferredoxin + a ThiI persulfide + Adenylated-ThiS-Proteins -> AMP + 2 Oxidizedferredoxin + a [ThiI sulfur-carrier protein]-L-cysteine + C-terminal Gly-NH-CH(2)-C(O)SH residue  (cytosol)
   Genes: EABAIN_02535 or EABAIN_09765 or EABAIN_10410

Genes: EABAIN_07625, EABAIN_09025, EABAIN_02535, EABAIN_09765, EABAIN_10410